AGORA2 Acinetobacter baumannii ABIsac ColiR, a genome-scale metabolic model of Acinetobacter baumannii ABIsac ColiR: subsystems with one or two reactions

1. Salicylate hydroxylase (EC 1.14.13.1)
   1-Hydroxy-2-naphthoate + 2 H+ + NADH + O2 => 1,2-Naphthalenediol + CO2 + H2O + NAD+  (cytosol)
   Genes: BN50_RS17835
2. salicylate,NADH:oxygen oxidoreductase (1-hydroxylating, decarboxylating), EC 1.14.13.1
   H+ + NADH + O2 + Salicylic acid, o-Hydroxybenzoic acid => Catechol + CO2 + H2O + NAD+  (cytosol)
   Genes: BN50_RS17835
Subsystem: Polycyclic aromatic hydrocarbon degradation

1. 3-Hydroxypropionyl-CoA hydro-lyase
   3-hydroxypropanoyl-CoA(4-) <=> H2O + acryloyl-CoA(4-)  (cytosol)
   Genes: BN50_RS04800 or BN50_RS03080 or BN50_RS14065 or BN50_RS00720 or BN50_RS01745 or BN50_RS06995
Subsystem: Carbon fixation pathways in prokaryotes

1. 4-Nitrophenyl phosphate phosphohydrolase, EC 3.1.3.1, 3.1.3.2, 3.1.3.41
   4-nitrophenyl phosphate(2-) + H2O => H+ + phosphate + 4-Hydroxynitrobenzene, p-Nitrophenol  (cytosol)
   Genes: BN50_RS02545
Subsystem: Aminobenzoate degradation

1. 2 aminoethylphosphonate pyruvate transaminase, EC 2.6.1.37
   (2-Aminoethyl)phosphonate + Pyruvate => L-alanine + Phosphonoacetaldehyde  (cytosol)
   Genes: BN50_RS06960
Subsystem: Phosphonate and phosphinate metabolism

1. L-Arabinonate hydro-lyase, EC 4.2.1.25
   L-Arabinonate <=> 2-Dehydro-3-deoxy-L-pentonate + H2O  (cytosol)
   Genes: BN50_RS10135
Subsystem: Ascorbate and aldarate metabolism

1. Glucose-1-Phosphate Thymidylyltransferase, EC 2.7.7.24
   dTTP + D-Glucose 1-phosphate + H+ => dTDP-glucose(2-) + Diphosphate  (cytosol)
2. DTDPglucose 4, 6-Dehydratase, EC 4.2.1.46
   dTDP-glucose(2-) => dTDP-4-dehydro-6-deoxy-alpha-D-glucose(2-) + H2O  (cytosol)
Subsystem: Nucleotide sugar metabolism

1. UTP-Glucose-1-Phosphate Uridylyltransferase, EC 2.7.7.9
   D-Glucose 1-phosphate + H+ + UTP <=> Diphosphate + UDPglucose  (cytosol)
   Genes: BN50_RS00510
2. UDPglucose 4-Epimerase, EC 5.1.3.2
   UDPglucose <=> UDP-D-galactose(2-)  (cytosol)
   Genes: BN50_RS00525 or BN50_RS10930
Subsystem: Galactose metabolism

1. glutamyl-tRNA reductase, EC 1.2.1.70
   L-Glutamyl-tRNA(Glu) + H+ + NADPH => L-Glutamate 1-semialdehyde + NADP+ + tRNA (Glu)  (cytosol)
   Genes: BN50_RS04220
2. Glutamyl-tRNA synthetase, EC 6.1.1.17
   ATP + L-glutamate + tRNA (Glu) => AMP + L-Glutamyl-tRNA(Glu) + Diphosphate  (cytosol)
   Genes: BN50_RS17050
Subsystem: tRNA Charging

1. Carboxylic Acid Dissociation, EC 4.2.1.1
   CO2 + H2O <=> H+ + Bicarbonate  (cytosol)
   Genes: BN50_RS05015 or BN50_RS17175
Subsystem: Miscellaneous

1. isochorismatase, EC 3.3.2.1
   H2O + Isochorismate => 2,3-Dihydro-2,3-dihydroxybenzoate + Pyruvate  (cytosol)
   Genes: BN50_RS17595
Subsystem: Biosynthesis of siderophore group nonribosomal peptides

1. maltose O-acetyltransferase, EC 2.3.1.79
   Acetyl-CoA + Maltose <=> Acetyl-maltose + CoA  (cytosol)
   Genes: BN50_RS00470
2. alpha,alpha-trehalose-phosphate synthase (UDP-forming), EC 2.4.1.15
   D-Glucose 6-phosphate + UDPglucose => H+ + alpha,alpha-Trehalose 6-phosphate + UDP  (cytosol)
   Genes: BN50_RS04065
Subsystem: Starch and sucrose metabolism

1. phosphonoacetaldehyde hydrolase, EC 3.11.1.1
   H2O + Phosphonoacetaldehyde => Acetaldehyde + phosphate  (cytosol)
   Genes: BN50_RS06965
Subsystem: Aminophosphonate metabolism

1. Inorganic Diphosphatase, EC 3.6.1.1
   H2O + Diphosphate => H+ + 2 phosphate  (cytosol)
   Genes: BN50_RS01185
Subsystem: Oxidative phosphorylation